Glutathione metabolism in Ligilactobacillus salivarius
Subsystem of Ligilactobacillus_salivarius_MAG_01__testmultiplegenomes.RAST.fbamodel (TheMEMOLab/SalmonMicrobialGenomeAtlas_SMGA), a genome-scale metabolic model of Ligilactobacillus salivarius. It holds 3 reactions and 3 genes.
The model file names no subsystems; reactions are grouped by the subsystem or pathway that their identifiers have in BiGG, VMH, KEGG or MetaCyc, so a group may be only a fragment of its pathway.

reaction | equation | compartment | EC | gene rule | PMID
rxn00650_c0: L cysteinylglycine dipeptidase | H2O + Cys-Gly <=> Glycine + L-Cysteine | cytosol_0 | 3.4.11.1, 3.4.11.2, 3.4.11.23 | Ligilactobacillus_salivarius_MAG_01__testmultiplegenomes.RAST.CDS.369 or Ligilactobacillus_salivarius_MAG_01__testmultiplegenomes.RAST.CDS.619 | -
rxn00646_c0: L-Glutamate:L-cysteine gamma-ligase (ADP-forming) | ATP + L-Glutamate + L-Cysteine => ADP + Phosphate + H+ + gamma-Glutamylcysteine | cytosol_0 | 6.3.2.2 | Ligilactobacillus_salivarius_MAG_01__testmultiplegenomes.RAST.CDS.984 | -
rxn00350_c0: glutathione gamma glutamylaminopeptidase | L-Glutamate + Cys-Gly => H2O + GSH | cytosol_0 | 2.3.2.2, 3.4.19.13 | unknown gene | -